Cardiolipin Biosynthesis CL(a-13:0/i-14:0/a-25:0/i-15:0)[rac] (SMP0389185, PW398118)

Organism: Homo sapiens
Category: Metabolite Pathway / Metabolic

Description
Cardiolipin (CL) is an important component of the inner mitochondrial membrane where it constitutes about 20% of the total lipid composition. It is essential for the optimal function of numerous enzymes that are involved in mitochondrial energy metabolism (Wikipedia). Cardiolipin biosynthesis occurs mainly in the mitochondria, but there also exists an alternative synthesis route for CDP-diacylglycerol that takes place in the endoplasmic reticulum. This second route may supplement this pathway. All membrane-localized enzymes are coloured dark green in the image. First, dihydroxyacetone phosphate (or glycerone phosphate) from glycolysis is used by the cytosolic enzyme glycerol-3-phosphate dehydrogenase [NAD(+)] to synthesize sn-glycerol 3-phosphate. Second, the mitochondrial outer membrane enzyme glycerol-3-phosphate acyltransferase esterifies an acyl-group to the sn-1 position of sn-glycerol 3-phosphate to form 1-acyl-sn-glycerol 3-phosphate (lysophosphatidic acid or LPA). Third, the enzyme 1-acyl-sn-glycerol-3-phosphate acyltransferase converts LPA into phosphatidic acid (PA or 1,2-diacyl-sn-glycerol 3-phosphate) by esterifying an acyl-group to the sn-2 position of the glycerol backbone. PA is then transferred to the inner mitochondrial membrane to continue cardiolipin synthesis. Fourth, magnesium-dependent phosphatidate cytidylyltransferase catalyzes the conversion of PA into CDP-diacylglycerol. Fifth, CDP-diacylglycerol--glycerol-3-phosphate 3-phosphatidyltransferase synthesizes phosphatidylglycerophosphate (PGP). Sixth, phosphatidylglycerophosphatase and protein-tyrosine phosphatase dephosphorylates PGP to form phosphatidylglycerol (PG). Last, cardiolipin synthase catalyzes the synthesis of cardiolipin by transferring a phosphatidyl group from a second CDP-diacylglycerol to PG. It requires a divalent metal cation cofactor.

Reactions among these elements
1. Dihydroxyacetone phosphate + NADH => Glycerol 3-phosphate + NAD; enzyme: Glycerol-3-phosphate dehydrogenase [NAD(+)], cytoplasmic (GPD1)
2. Anteisotridecanoyl-CoA + Glycerol 3-phosphate => Coenzyme A + LysoPA(a-13:0/0:0); enzyme: Glycerol-3-phosphate acyltransferase (GPAM)
3. LysoPA(a-13:0/0:0) + Isotetradecanoyl-CoA => PA(a-13:0/i-14:0) + Coenzyme A; enzyme: 1-Acyl-sn-glycerol-3-phosphate acyltransferase epsilon (AGPAT5)
4. Cytidine triphosphate + PA(a-13:0/i-14:0) => Pyrophosphate + CDP-DG(a-13:0/i-14:0); enzyme: Phosphatidate cytidylyltransferase 2 (CDS2)
5. CDP-DG(a-13:0/i-14:0) + Glycerol 3-phosphate => PGP(a-13:0/i-14:0) + Cytidine monophosphate; enzyme: CDP-diacylglycerol--glycerol-3-phosphate 3-phosphatidyltransferase, mitochondrial (PGS1)

Proteins
Glycerol-3-phosphate dehydrogenase [NAD(+)], cytoplasmic (GPD1, P21695); 1-Acyl-sn-glycerol-3-phosphate acyltransferase epsilon (AGPAT5, Q9NUQ2); Phosphatidate cytidylyltransferase 2 (CDS2, O95674); CDP-diacylglycerol--glycerol-3-phosphate 3-phosphatidyltransferase, mitochondrial (PGS1, Q32NB8); Phosphatidylglycerophosphatase and protein-tyrosine phosphatase 1 (PTPMT1, Q8WUK0); Cardiolipin synthase (CRLS1, Q9UJA2); Glycerol-3-phosphate acyltransferase

Genes in the diagram
GPAM

Metabolites
Anteisotridecanoyl-CoA; CDP-DG(a-13:0/i-14:0); CDP-DG(a-25:0/i-15:0); Coenzyme A; Cytidine monophosphate; Cytidine triphosphate; Dihydroxyacetone phosphate; Glycerol 3-phosphate; Hydrogen Ion; Isotetradecanoyl-CoA; LysoPA(a-13:0/0:0); NAD; NADH; PA(a-13:0/i-14:0); PG(16:0/16:0); PGP(a-13:0/i-14:0); Phosphate; Pyrophosphate; Water

References
PMID 16678169, PMID 21173190, PMID 22409430, PMID 16460752, PMID 24549054, PMID 7772607, PMID 14702039, PMID 17974005